Model Exported from COBRA Toolbox (emilpaulitz/PCM): genome-scale metabolic model of Arabidopsis thaliana
File Eucalyptus_grandis.pcm.v2.xml in the GitHub repository emilpaulitz/PCM.

The model has 1354 reactions, 967 metabolites and 1007 genes. Metabolites by compartment: chloroplast 655, cytosol 105, chloroplastMembrane 98, plastoglobuli 96, outerChloroplastEnvelopeMembrane 12, thylakoidLumen 1.

Subsystems (reactions, genes):
- SLIME pseudo reaction: 210, 0
- transport: 113, 1
- lipid remodeling, cold stress: 102, 1
- export: 80, 0
- Reactions with no subsystem: 73, 72
- Nucleotide metabolism: 45, 43
- fatty acid synthesis: 39, 27
- 2-Oxocarboxylic acid metabolism: 38, 59
- import: 38, 0
- Pyrimidine metabolism: 32, 154
- Carotenoid metabolism: 32, 15
- Purine metabolism: 31, 48
- porphyrin and chlorophyll metabolism: 30, 36
- galactolipid synthesis, prokaryotic pathway: 26, 4
- exchange: 26, 0
- Cysteine and methionine metabolism: 25, 37
- Alanine, aspartate and glutamate metabolism: 22, 43
- Glycine, serine and threonine metabolism: 21, 36
- Arginine and proline metabolism: 21, 32
- Aminoacyl-tRNA biosynthesis: 21, 15
- Pyruvate metabolism: 20, 25
- Valine, leucine and isoleucine biosynthesis: 20, 29
- terpenoid backbone biosynthesis: 20, 43
- Calvin-Benson cycle: 19, 38
- Ubiquinone and other terpenoid-quinone biosynthesis: 18, 14
- Starch and sucrose metabolism: 17, 34
- Thiamine metabolism: 16, 10
- pseudo reaction: 15, 1
- Glycolysis / Gluconeogenesis: 15, 45
- Selenocompound metabolism: 14, 11
- Phenylalanine, tyrosine and tryptophan biosynthesis: 13, 24
- Riboflavin metabolism: 12, 5
- Nicotinate and nicotinamide metabolism: 12, 43
- MetaCyc:gluconeogenesis I: 11, 29
- MetaCyc:Calvin-Benson-Bassham cycle: 11, 30
- galactolipid synthesis, eukaryotic pathway: 11, 3
- Phylloquinone biosynthesis: 11, 4
- Glyoxylate and dicarboxylate metabolism: 10, 21
- MetaCyc:glycolysis I (from glucose 6-phosphate): 10, 29
- Pentose phosphate pathway: 10, 8
- Histidine metabolism: 10, 6
- MetaCyc:L-histidine biosynthesis: 10, 6
- MetaCyc:L-arginine biosynthesis II (acetyl cycle): 10, 20
- MetaCyc:glycolysis II (from fructose 6-phosphate): 9, 27
- Fructose and mannose metabolism: 9, 24
- MetaCyc:methylerythritol phosphate pathway II: 9, 14
- Vitamin B6 metabolism: 9, 3
- Nitrogen metabolism: 8, 11
- Glutathione metabolism: 8, 9
- photorespiration: 8, 15
- Lysine biosynthesis: 8, 10
- MetaCyc:Rubisco shunt: 8, 24
- MetaCyc:glycolysis IV: 8, 23
- Oxidative phosphate pentose cycle: 8, 13
- MetaCyc:vitamin E biosynthesis (tocopherols): 8, 5
- Strigol biosynthesis: 8, 4
- Lightreactions: 7, 67
- Water-water cycle: 7, 52
- MetaCyc:L-lysine biosynthesis VI: 7, 9
- Sulfur metabolism: 7, 6
- Galactose metabolism: 7, 8
- Pantothenate and CoA biosynthesis: 7, 7
- Shikimate Pathway: 7, 10
- MetaCyc:pyridoxal 5'-phosphate salvage II (plants): 7, 2
- MetaCyc:2-carboxy-1,4-naphthoquinol biosynthesis: 7, 6
- MetaCyc:serotonin and melatonin biosynthesis II: 7, 2
- MetaCyc:TCA cycle variation V (plant): 6, 14
- MetaCyc:NAD de novo biosynthesis I: 6, 7
- MetaCyc:sucrose biosynthesis I (from photosynthesis): 6, 23
- MetaCyc:L-leucine biosynthesis: 6, 8
- MetaCyc:methylerythritol phosphate pathway I: 6, 8
- IMP synthesis: 6, 8
- terpenoid backbone biosynthesis, MEP/DOXP pathway: 6, 8
- THF biosynthesis: 6, 9
- cytokinin biosynthesis: 6, 1
- MetaCyc:pyridoxal 5'-phosphate salvage I: 6, 2
- MetaCyc:1,4-dihydroxy-2-naphthoate biosynthesis II (plants): 6, 5
- MetaCyc:vitamin E biosynthesis (tocotrienols): 6, 4
- Diterpenoid biosynthesis: 6, 6
- MetaCyc:L-valine biosynthesis: 5, 8
- MetaCyc:L-citrulline biosynthesis: 5, 9
- MetaCyc:TCA cycle II (plants and fungi): 5, 14
- MetaCyc:flavin biosynthesis I (bacteria and plants): 5, 3
- MetaCyc:L-tryptophan biosynthesis: 5, 12
- glycerophospholipid metabolism: 5, 11
- MetaCyc:urea cycle: 5, 6
- MetaCyc:chorismate biosynthesis from 3-dehydroquinate: 5, 4
- MetaCyc:L-ornithine biosynthesis I: 5, 8
- MetaCyc:sucrose biosynthesis II: 5, 19
- ABA precursors: 5, 3
- MetaCyc:D-galactose degradation I (Leloir pathway): 5, 10
- starch synthesis: 5, 15
- glycerolipid metabolism: 5, 10
- MetaCyc:NAD salvage (plants): 5, 36
- Plastoquinone biosynthesis: 5, 10
- MetaCyc:pyrimidine deoxyribonucleotides de novo biosynthesis I: 5, 3
- MetaCyc:pyrimidine deoxyribonucleotides de novo biosynthesis II: 5, 3
- Porphyrin metabolism: 5, 10
- chlorophyll degradation: 5, 3
- MetaCyc:nitrogen remobilization from senescing leaves: 4, 11
- MetaCyc:pyrimidine ribonucleotides interconversion: 4, 3
- MetaCyc:guanosine ribonucleotides de novo biosynthesis: 4, 10
- MetaCyc:pentose phosphate pathway (oxidative branch) I: 4, 5
- Inositol phosphate metabolism: 4, 4
- MetaCyc:5-aminoimidazole ribonucleotide biosynthesis I: 4, 4
- MetaCyc:L-arginine biosynthesis I (via L-ornithine): 4, 5
- MetaCyc:inosine-5'-phosphate biosynthesis II: 4, 5
- MetaCyc:photorespiration I: 4, 6
- MetaCyc:photorespiration III: 4, 6
- MetaCyc:tetrapyrrole biosynthesis I (from glutamate): 4, 6
- MetaCyc:GDP-mannose biosynthesis: 4, 9
- MetaCyc:starch biosynthesis: 4, 16
- MetaCyc:3,8-divinyl-chlorophyllide a biosynthesis I (aerobic, light-dependent): 4, 9
- MetaCyc:heme b biosynthesis I (aerobic): 4, 9
- MetaCyc:L-methionine biosynthesis II: 4, 6
- MetaCyc:stachyose degradation: 4, 6
- Butanoate metabolism: 4, 13
- C5-Branched dibasic acid metabolism: 4, 12
- MetaCyc:thiamine diphosphate biosynthesis IV (eukaryotes): 4, 2
- MetaCyc:NAD salvage pathway V (PNC V cycle): 4, 35
- MetaCyc:Inorganic Nitrogen Assimilation: 3, 13
- MetaCyc:adenosine ribonucleotides de novo biosynthesis: 3, 2
- MetaCyc:reactive oxygen species degradation: 3, 5
- MetaCyc:glyoxylate cycle: 3, 8
- MetaCyc:L-tyrosine biosynthesis II: 3, 3
- MetaCyc:gamma-glutamyl cycle (plant pathway): 3, 4
- Propanoate metabolism: 3, 5
- MetaCyc:pentose phosphate pathway (non-oxidative branch) I: 3, 8
- Glucosinolate biosynthesis: 3, 1
- Valine, leucine and isoleucine degradation: 3, 1
- MetaCyc:homocysteine and cysteine interconversion: 3, 6
- MetaCyc:ornithine-citrulline shuttle: 3, 12
- MetaCyc:L-phenylalanine biosynthesis II: 3, 5
- MetaCyc:L-isoleucine biosynthesis I (from threonine): 3, 6
- MetaCyc:sucrose degradation II (sucrose synthase): 3, 10
- MetaCyc:L-Ndelta-acetylornithine biosynthesis: 3, 4
- MetaCyc:L-arginine degradation VI (arginase 2 pathway): 3, 4
- MetaCyc:S-adenosyl-L-methionine salvage II: 3, 8
- MetaCyc:glucose and glucose-1-phosphate degradation: 3, 8
- MetaCyc:assimilatory sulfate reduction II: 3, 4
- sulfur assimilation: 3, 4
- MetaCyc:assimilatory sulfate reduction IV: 3, 6
- MetaCyc:D-galactose detoxification: 3, 6
- lysine synthesis: 3, 4
- starch degradation: 3, 4
- diacylglycerol synthesis, chloroplast: 3, 0
- phosphatidylglycerol synthesis, chloroplast: 3, 2
- sulfolipid synthesis, prokaryotic pathway: 3, 3
- MetaCyc:NAD(P)/NADPH interconversion: 3, 8
- MetaCyc:trans-zeatin biosynthesis: 3, 1
- MetaCyc:pyrimidine ribonucleosides salvage I: 3, 4
- MetaCyc:pyrimidine deoxyribonucleotide phosphorylation: 3, 3
- MetaCyc:phytyl diphosphate biosynthesis: 3, 10
- MetaCyc:phylloquinol biosynthesis: 3, 3
- Biosynthesis of various nucleotide sugars: 3, 4
- MetaCyc:thiazole component of thiamine diphosphate biosynthesis III: 3, 1
- MetaCyc:uracil degradation I (reductive): 3, 1
- Cyanoamino acid metabolism: 3, 10
- MetaCyc:L-glutamate degradation IV: 3, 12
- HCN detoxification: 3, 6
- MetaCyc:5-deoxystrigol biosynthesis: 3, 3
- 5'-Deoxyadenosine salvage: 3, 1
- MetaCyc:ammonia assimilation cycle II: 2, 13
- MetaCyc:glutamate-glutamine shuttle: 2, 13
- MetaCyc:ammonia assimilation cycle I: 2, 10
- MetaCyc:glutathione-peroxide redox reactions: 2, 2
- MetaCyc:UTP and CTP de novo biosynthesis: 2, 2
- MetaCyc:ethanol degradation II: 2, 4
- MetaCyc:superoxide radicals degradation: 2, 4
- MetaCyc:malate-oxaloacetate shuttle II: 2, 5
- MetaCyc:L-homoserine biosynthesis: 2, 5
- MetaCyc:CMP phosphorylation: 2, 2
- MetaCyc:glutathione biosynthesis: 2, 2
- MetaCyc:purine deoxyribonucleosides salvage: 2, 4
- MetaCyc:L-citrulline degradation: 2, 4
- MetaCyc:UMP biosynthesis I: 2, 4
- MetaCyc:L-threonine biosynthesis: 2, 3
- MetaCyc:L-serine biosynthesis I: 2, 7
- MetaCyc:3-dehydroquinate biosynthesis I: 2, 6
- MetaCyc:L-proline biosynthesis III (from L-ornithine): 2, 3
- MetaCyc:seleno-amino acid biosynthesis (plants): 2, 3
- MetaCyc:beta-carotene biosynthesis: 2, 2
- MetaCyc:violaxanthin, antheraxanthin and zeaxanthin interconversion: 2, 2
- MetaCyc:neoxanthin biosynthesis: 2, 2
- MetaCyc:zeaxanthin biosynthesis: 2, 2
- MetaCyc:GDP-alpha-D-glucose biosynthesis: 2, 8
- MetaCyc:UDP-alpha-D-glucose biosynthesis: 2, 8
- MetaCyc:dTDP-beta-L-rhamnose biosynthesis: 2, 8
- MetaCyc:sulfate activation for sulfonation: 2, 5
- THF recycling: 2, 3
- NAD synthesis: 2, 1
- lysophosphatidic acid synthesis, chloroplast: 2, 0
- phosphatidic acid synthesis, chloroplast: 2, 0
- sulfolipid synthesis, eukaryotic pathway: 2, 2
- MetaCyc:jasmonic acid biosynthesis: 2, 2
- oxylipin metabolism: 2, 2
- MetaCyc:trans, trans-farnesyl diphosphate biosynthesis: 2, 0
- MetaCyc:alpha-carotene biosynthesis: 2, 2
- MetaCyc:4-aminobenzoate biosynthesis I: 2, 8
- MetaCyc:tetrahydrofolate biosynthesis II: 2, 8
- MetaCyc:L-tyrosine degradation I: 2, 6
- MetaCyc:pyrimidine salvage pathway: 2, 3
- MetaCyc:myo-inositol biosynthesis: 2, 2
- MetaCyc:hydroxymethylpyrimidine salvage: 2, 2
- MetaCyc:4-amino-2-methyl-5-diphosphomethylpyrimidine biosynthesis I: 2, 2
- MetaCyc:trans-lycopene biosynthesis II (oxygenic phototrophs and green sulfur bacteria): 2, 2
- MetaCyc:L-arginine degradation I (arginase pathway): 2, 4
- Salicylic acid biosynthesis: 2, 2
- MetaCyc:trehalose biosynthesis I: 2, 14
- MetaCyc:putrescine biosynthesis I: 2, 3
- MetaCyc:1D-myo-inositol hexakisphosphate biosynthesis III (Spirodela polyrrhiza): 2, 0
- MetaCyc:pyrimidine deoxyribonucleosides salvage: 2, 2
- Ascorbate and aldarate metabolism: 2, 1
- MetaCyc:phytochromobilin biosynthesis: 2, 4
- Monoterpenoid biosynthesis: 2, 2
- MetaCyc:ent-kaurene biosynthesis I: 2, 2
- MetaCyc:D-serine degradation: 2, 1
- MetaCyc:L-methionine degradation I (to L-homocysteine): 2, 4
- MetaCyc:UTP and CTP dephosphorylation I: 2, 3
- MetaCyc:adenosine nucleotides degradation I: 2, 4
- MetaCyc:pseudouridine degradation: 2, 9
- MetaCyc:4-aminobutanoate degradation I: 2, 5
- MetaCyc:cyanide detoxification I: 2, 6
- MetaCyc:L-glutamate biosynthesis V: 1, 5
- MetaCyc:L-glutamate biosynthesis IV: 1, 2
- MetaCyc:glycine degradation: 1, 1
- MetaCyc:L-glutamine degradation I: 1, 3
- MetaCyc:malate-oxaloacetate shuttle I: 1, 3
- MetaCyc:L-aspartate biosynthesis: 1, 6
- MetaCyc:L-aspartate degradation I: 1, 6
- MetaCyc:L-phenylalanine degradation III: 1, 4
- MetaCyc:glycerol-3-phosphate shuttle: 1, 5
- MetaCyc:L-cysteine biosynthesis I: 1, 2
- MetaCyc:beta-alanine biosynthesis II: 1, 3
- MetaCyc:L-leucine degradation I: 1, 1
- MetaCyc:mevalonate pathway I (eukaryotes and bacteria): 1, 2
- MetaCyc:adenosine deoxyribonucleotides de novo biosynthesis I: 1, 1
- MetaCyc:photosynthesis light reactions I (plastocyanin): 1, 2
- MetaCyc:L-valine degradation I: 1, 1
- Fatty acid metabolism: 1, 0
- MetaCyc:L-isoleucine degradation I: 1, 1
- MetaCyc:UDP-N-acetyl-D-glucosamine biosynthesis II: 1, 2
- MetaCyc:sucrose degradation III (sucrose invertase): 1, 2
- MetaCyc:gallate biosynthesis: 1, 0
- MetaCyc:L-proline biosynthesis I (from L-glutamate): 1, 0
- MetaCyc:L-proline degradation I: 1, 0
- MetaCyc:abscisic acid biosynthesis: 1, 1
- MetaCyc:ascorbate glutathione cycle: 1, 3
- MetaCyc:CO2 fixation into oxaloacetate (anaplerotic): 1, 1
- MetaCyc:cyanate degradation: 1, 1
- UMP synthesis: 1, 2
- MetaCyc:L-glutamine biosynthesis I: 1, 8
- glutamine synthesis: 1, 8
- MetaCyc:nitrate reduction II (assimilatory): 1, 1
- nitrate assimilation: 1, 1
- pyrophosphate recycling: 1, 1
- PRPP synthesis: 1, 2
- pyruvate decarboxylation: 1, 5
- MetaCyc:UDP-alpha-D-galactose biosynthesis: 1, 0
- UDP-galactose synthesis: 1, 0
- CDP-diacylglycerol synthesis, chloroplast: 1, 0
- phosphatidylglycerophosphate synthesis, chloroplast: 1, 1
- MetaCyc:sulfoquinovosyl diacylglycerol biosynthesis: 1, 3
- lipid remodeling, heat shock stress: 1, 0
- MetaCyc:geranyl diphosphate biosynthesis: 1, 0
- MetaCyc:polyisoprenoid biosynthesis: 1, 0
- MetaCyc:geranylgeranyl diphosphate biosynthesis: 1, 10
- MetaCyc:plaunotol biosynthesis: 1, 10
- Redox cofactors: 1, 1
- MetaCyc:lutein biosynthesis: 1, 2
- MetaCyc:L-asparagine biosynthesis I: 1, 0
- MetaCyc:adenine and adenosine salvage II: 1, 1
- MetaCyc:S-methyl-5-thio-alpha-D-ribose 1-phosphate degradation I: 1, 1
- MetaCyc:3-(4-hydroxyphenyl)pyruvate biosynthesis: 1, 5
- MetaCyc:gamma-glutamyl cycle: 1, 2
- MetaCyc:glutathione degradation: 1, 2
- MetaCyc:guanosine deoxyribonucleotides de novo biosynthesis I: 1, 3
- MetaCyc:methylglyoxal degradation I: 1, 1
- MetaCyc:methylglyoxal degradation VIII: 1, 1
- MetaCyc:glycine betaine biosynthesis III (plants): 1, 1
- MetaCyc:selenate reduction: 1, 4
- Carotenoid biosynthesis: 1, 1
- MetaCyc:nonaprenyl diphosphate biosynthesis I: 1, 2
- MetaCyc:nonaprenyl diphosphate biosynthesis II: 1, 2
- MetaCyc:putrescine biosynthesis III: 1, 1
- MetaCyc:salicylate biosynthesis I: 1, 2
- MetaCyc:salicylate biosynthesis II: 1, 2
- MetaCyc:pyrimidine nucleobases salvage I: 1, 1
- MetaCyc:putrescine biosynthesis II: 1, 2
- MetaCyc:acetyl-CoA biosynthesis from citrate: 1, 0
- MetaCyc:sulfite oxidation IV (sulfite oxidase): 1, 0
- Benzoate degradation: 1, 0
- Degradation of aromatic compounds: 1, 0
- Dioxin degradation: 1, 0
- Xylene degradation: 1, 0
- MetaCyc:L-alanine degradation II (to D-lactate): 1, 1
- MetaCyc:L-glutamate degradation I: 1, 1
- Tryptophan metabolism: 1, 2
- MetaCyc:monoterpene biosynthesis: 1, 1
- MetaCyc:NADH repair (eukaryotes): 1, 1
- MetaCyc:NADPH repair (eukaryotes): 1, 1
- MetaCyc:S-adenosyl-L-methionine biosynthesis: 1, 2
- MetaCyc:ethene biosynthesis I (plants): 1, 2
- MetaCyc:adenine and adenosine salvage VI: 1, 7
- MetaCyc:L-ornithine biosynthesis II: 1, 3
- MetaCyc:guanosine nucleotides degradation I: 1, 3
- MetaCyc:guanosine nucleotides degradation II: 1, 3
- MetaCyc:hexaprenyl diphosphate biosynthesis: 1, 13
- MetaCyc:heptaprenyl diphosphate biosynthesis: 1, 13
- MetaCyc:plastoquinol-9 biosynthesis I: 1, 1
- MetaCyc:octaprenyl diphosphate biosynthesis: 1, 13
- MetaCyc:pyrimidine deoxyribonucleotides dephosphorylation: 1, 0
- MetaCyc:pyrimidine ribonucleosides salvage II: 1, 2
- MetaCyc:urea degradation II: 1, 1
- MetaCyc:GDP-L-fucose biosynthesis I (from GDP-D-mannose): 1, 3
- MetaCyc:L-asparagine degradation I: 1, 8
- MetaCyc:guanine and guanosine salvage III: 1, 0
- MetaCyc:4-aminobutanoate degradation IV: 1, 3
- Tyrosine metabolism: 1, 3
- MetaCyc:cyanide degradation: 1, 2
- MetaCyc:D-mannose degradation I: 1, 2
- MetaCyc:mannitol biosynthesis: 1, 2
- MetaCyc:mannitol degradation II: 1, 2
- MetaCyc:glycerol degradation I: 1, 2
- MetaCyc:L-serine biosynthesis II: 1, 2
- MetaCyc:glycine biosynthesis: 1, 2

Biomass reaction BiomassRxn (biomass): 5 H2O, water + 10 Adenosine 5-triphosphate + Nicotinamide adenine dinucleotide + 6 Nicotinamide adenine dinucleotide phosphate - reduced + 2.5 O2, oxygen + Glucose + 5 H+, proton + Pigments + Proteins + Lipid + Starch, X+5 glucose units + Secondary metabolites and precursors prod. in chloroplast + Nucleotides lump metabolite => 5 Nicotinamide adenine dinucleotide phosphate + 10 Adenosine 5-diphosphate + 10 Orthophosphate

Biomass reaction PigmentPool (biomass): 0.1305 beta-Carotene + [PR010401] Chlorophyll_a + 0.3212 [PR010401] Chlorophyll_b + 0.0112 Zeaxanthin + 0.0112 Antheraxanthin + 0.1497 Lutein + 0.0596 neoxanthin + 0.0112 Violaxanthin + 0.1 epsilon-Carotene + 0.1 7,8-Dihydro-beta-carotene + 0.1 (3Z)-Phytochromobilin => Pigments